Exchange and demand reactions in an organism or community that the file does not name
Subsystem of DvH_v4.1 (marichards/Dvh_Model), a genome-scale metabolic model of an organism or community that the file does not name. It holds 7 reactions.

Boundary reactions, extracellular space, enters the system: Niacin; Pyruvate.

Boundary reactions, extracellular space, leaves the system: H2S; Formate; L-Alanine; Ethanol; L-Cysteine.